Glycolysis / Gluconeogenesis in Escherichia coli O16:H48 (genome 2605619.6)
Subsystem of BiGGr 2605619_6, a genome-scale metabolic model of Escherichia coli O16:H48 (genome 2605619.6). It holds 18 reactions and 32 genes.
The model file names no subsystems; reactions are grouped by the subsystem or pathway that their identifiers have in BiGG, VMH, KEGG or MetaCyc, so a group may be only a fragment of its pathway.

1. Glucose-1-phosphatase, EC 3.1.3.10
   D-glucopyranose 1-phosphate(2-) + H2O => D-glucopyranose + phosphate  (cytosol)
   Genes: KBFNKLDD_01412 or KBFNKLDD_04291 or KBFNKLDD_00006

2. hexokinase (D-glucose:ATP), EC 2.7.1.1, 2.7.1.2
   ATP(4-) + D-glucopyranose => ADP(3-) + D-glucopyranose 6-phosphate(2-) + hydron  (cytosol)
   Genes: KBFNKLDD_01314
   Rhea 17825

3. pyruvate kinase, EC 2.7.1.40
   ADP(3-) + hydron + phosphonatoenolpyruvate => ATP(4-) + pyruvate  (cytosol)
   Genes: KBFNKLDD_01853 or KBFNKLDD_02036
   Rhea 18157

4. glucose-1-phosphate adenylyltransferase, EC 2.7.7.27
   ATP(4-) + D-glucopyranose 1-phosphate(2-) + hydron => ADP alpha-D-glucoside(2-) + diphosphate(3-)  (cytosol)
   Genes: KBFNKLDD_00285

5. phosphoenolpyruvate synthase, EC 2.7.9.2
   ATP(4-) + H2O + pyruvate => adenosine 5'-monophosphate(2-) + 2 hydron + phosphonatoenolpyruvate + phosphate  (cytosol)
   Genes: KBFNKLDD_02009
   Rhea 11364

6. glyceraldehyde-3-phosphate dehydrogenase, EC 1.2.1.12, 1.2.1.59
   glyceraldehyde 3-phosphate(2-) + NAD(1-) + phosphate <=> 3-phosphonato-D-glyceroyl phosphate(4-) + hydron + NADH(2-)  (cytosol)
   Genes: KBFNKLDD_01932 or KBFNKLDD_02301

7. phosphoglycerate kinase, EC 2.7.2.3
   3-phosphonato-D-glycerate(3-) + ATP(4-) <=> 3-phosphonato-D-glyceroyl phosphate(4-) + ADP(3-)  (cytosol)
   Genes: KBFNKLDD_00785
   Rhea 14801

8. enolase, EC 4.2.1.11
   2-phosphonato-D-glycerate(3-) <=> H2O + phosphonatoenolpyruvate  (cytosol)
   Genes: KBFNKLDD_00932
   Rhea 10164

9. phosphofructokinase, EC 2.7.1.11
   ATP(4-) + beta-D-fructofuranose 6-phosphate(2-) => ADP(3-) + beta-D-fructofuranose 1,6-bisphosphate(4-) + hydron  (cytosol)
   Genes: KBFNKLDD_04258 or KBFNKLDD_01988
   Rhea 16109

10. fructose-bisphosphatase, EC 3.1.3.11
   beta-D-fructofuranose 1,6-bisphosphate(4-) + H2O => beta-D-fructofuranose 6-phosphate(2-) + phosphate  (cytosol)
   Genes: KBFNKLDD_03934 or KBFNKLDD_04249 or KBFNKLDD_00781 or KBFNKLDD_00006
   Rhea 11064

11. glucose-6-phosphate isomerase, EC 5.3.1.9
   D-glucopyranose 6-phosphate(2-) <=> beta-D-fructofuranose 6-phosphate(2-)  (cytosol)
   Genes: KBFNKLDD_04148

12. fructose 6-phosphate aldolase, EC 4.1.2
   beta-D-fructofuranose 6-phosphate(2-) <=> dihydroxyacetone + glyceraldehyde 3-phosphate(2-)  (cytosol)
   Genes: KBFNKLDD_02897 or KBFNKLDD_04228

13. fructose-bisphosphate aldolase, EC 4.1.2.13
   beta-D-fructofuranose 1,6-bisphosphate(4-) <=> glycerone phosphate(2-) + glyceraldehyde 3-phosphate(2-)  (cytosol)
   Genes: KBFNKLDD_00786 or KBFNKLDD_01613

14. triose-phosphate isomerase, EC 5.3.1.1
   glycerone phosphate(2-) <=> glyceraldehyde 3-phosphate(2-)  (cytosol)
   Genes: KBFNKLDD_04255

15. pyruvate dehydrogenase, EC 1.2.1, 1.2.1.51, 1.2.4.1
   coenzyme A(4-) + NAD(1-) + pyruvate => acetyl-CoA(4-) + CO2 + NADH(2-)  (cytosol)
   Genes: KBFNKLDD_03646 and KBFNKLDD_03645 and KBFNKLDD_03647
   Rhea 28042

16. glucose-6-phosphate phosphatase, EC 3.1.3.58, 3.1.3.9
   D-glucopyranose 6-phosphate(2-) + H2O => D-glucopyranose + phosphate  (cytosol)
   Genes: KBFNKLDD_02900 or KBFNKLDD_04349 or KBFNKLDD_01412
   Rhea 16689

17. Glucose-1-phosphatase, EC 3.1.3.10
   D-glucopyranose 1-phosphate(2-) + H2O => D-glucopyranose + phosphate  (periplasm)
   Genes: KBFNKLDD_02719 or KBFNKLDD_03403

18. phosphoglycerate mutase, EC 5.4.2.1, 5.4.2.11, 5.4.2.12
   2-phosphonato-D-glycerate(3-) <=> 3-phosphonato-D-glycerate(3-)  (cytosol)
   Genes: KBFNKLDD_03029 or KBFNKLDD_00094
   Rhea 15901